Pentose and glucuronate interconversions in Erysipelotrichaceae nov ERR1022369
Subsystem of AGORA2 Erysipelotrichaceae nov ERR1022369, a genome-scale metabolic model of Erysipelotrichaceae nov ERR1022369, version 2.01. It holds 4 reactions and 10 genes.

reaction | equation | compartment | EC | gene rule | PMID
arabinose-5-phosphate isomerase | D-ribulose 5-phosphate(2-) <=> D-Arabinose 5-phosphate | cytosol | 5.3.1.13 | ERR1022369.contigs.RAST.CDS.1869 or ERR1022369.contigs.RAST.CDS.2714 or ERR1022369.contigs.RAST.CDS.5 or ERR1022369.contigs.RAST.CDS.826 | -
L-ribulose-phosphate 4-epimerase | L-Ribulose 5-phosphate <=> D-xylulose 5-phosphate(2-) | cytosol | 5.1.3.4 | ERR1022369.contigs.RAST.CDS.707 or ERR1022369.contigs.RAST.CDS.1021 or ERR1022369.contigs.RAST.CDS.2110 or ERR1022369.contigs.RAST.CDS.1266 | -
3-Dehydro-L-gulonate:NAD+ 2-oxidoreductase | 3-dehydro-L-gulonate + Nicotinamide adenine dinucleotide phosphate <=> (4R,5S)-4,5,6-trihydroxy-2,3-dioxohexanoate + proton + Nicotinamide adenine dinucleotide phosphate - reduced | cytosol | 1.1.1.130 | ERR1022369.contigs.RAST.CDS.2656 or ERR1022369.contigs.RAST.CDS.2655 | -
2,3 dioxo-L-gulonate reductase | (4R,5S)-4,5,6-trihydroxy-2,3-dioxohexanoate + proton + Nicotinamide adenine dinucleotide - reduced => 3-dehydro-L-gulonate + Nicotinamide adenine dinucleotide | cytosol | 1.1.1.- | ERR1022369.contigs.RAST.CDS.2655 or ERR1022369.contigs.RAST.CDS.2656 | -

Genes: ERR1022369.contigs.RAST.CDS.2656, ERR1022369.contigs.RAST.CDS.2655, ERR1022369.contigs.RAST.CDS.1869, ERR1022369.contigs.RAST.CDS.2714, ERR1022369.contigs.RAST.CDS.5, ERR1022369.contigs.RAST.CDS.826, ERR1022369.contigs.RAST.CDS.707, ERR1022369.contigs.RAST.CDS.1021, ERR1022369.contigs.RAST.CDS.2110, ERR1022369.contigs.RAST.CDS.1266